One subsystem of Brevundimonas-naejangsanensis (paromita98/RECONSTRUCTION-OF-GENOME-SCALE-METABOLIC-MODEL), a genome-scale metabolic model of Brevundimonas naejangsanensis: 3 reactions and 4 genes.

- H+ + NADH + Maleylacetate => NAD + 3-Oxoadipate in the cytosol. 3-oxoadipate:NAD+ oxidoreductase (EC 1.3.1.32), encoded by NZ_CP032707_1_1326563_1327969 or NZ_CP032707_1_153547_152096 or NZ_CP032707_1_1634255_1632834 or NZ_CP032707_1_2027115_2025856.
- H+ + NADPH + Maleylacetate => NADP + 3-Oxoadipate in the cytosol. 3-oxoadipate:NADP+ oxidoreductase (EC 1.3.1.32), encoded by NZ_CP032707_1_1326563_1327969 or NZ_CP032707_1_153547_152096 or NZ_CP032707_1_1634255_1632834 or NZ_CP032707_1_2027115_2025856.
- H+ + NADH + 5-Methylmaleylacetate => NAD + 2-Methyl-3-oxoadipate in the cytosol. maleylacetate reductase (EC 1.3.1.32), encoded by NZ_CP032707_1_1326563_1327969 or NZ_CP032707_1_153547_152096 or NZ_CP032707_1_1634255_1632834 or NZ_CP032707_1_2027115_2025856.

Subsystem: 2,4,5-trichlorophenoxyacetate degradation